S1SBMLmodel (Benjamin-Reyes-S/MitoCore-curation-workflow): Reactions with no subsystem
Organism: Homo sapiens
7 reactions and 2 genes.

1. Glycogen transport (Glycogen_t)
   Glycogen C6H10O5 [extracellular space] ⇌ Glycogen C6H10O5 [cytosol]

2. Carbamoyl-phosphate synthase (glutamine-hydrolysing) (CBPS_GPRSPLIT_1), EC 6.3.5.5
   2 ATP [cytosol] + L-Glutamine [cytosol] + H2O [cytosol] + HCO3- [cytosol] + 6.29168e-05 Pseudo-metabolite of protein ENSG00000084774 [sMOMENT] + 0.0152878 prot_pool pseudometabolite for unmeasured proteins [autoPACMEN] → Carbamoyl phosphate [cytosol] + 2 ADP [cytosol] + L-Glutamate [cytosol] + 2 H [cytosol] + Orthophosphate [cytosol]
   Genes: CAD
   Rhea 18635, 18633; KEGG R00575; MetaNetX MNXR96485

3. Aspartate carbamoyltransferase (ASPCT_GPRSPLIT_1_TG_forward), EC 2.1.3.2
   L-Aspartate [cytosol] + Carbamoyl phosphate [cytosol] + 4.83933e-06 Pseudo-metabolite of protein ENSG00000084774 [sMOMENT] + 0.00117588 prot_pool pseudometabolite for unmeasured proteins [autoPACMEN] → N-Carbamoyl-L-aspartate [cytosol] + H [cytosol] + Orthophosphate [cytosol]
   Genes: CAD
   Rhea 20015, 20014; KEGG R01397; MetaNetX MNXR96080

4. Aspartate carbamoyltransferase (ASPCT_GPRSPLIT_1_TG_reverse), EC 2.1.3.2
   N-Carbamoyl-L-aspartate [cytosol] + H [cytosol] + Orthophosphate [cytosol] + 4.83933e-06 Pseudo-metabolite of protein ENSG00000084774 [sMOMENT] + 0.00117588 prot_pool pseudometabolite for unmeasured proteins [autoPACMEN] → L-Aspartate [cytosol] + Carbamoyl phosphate [cytosol]
   Genes: CAD
   Rhea 20015, 20014; KEGG R01397; MetaNetX MNXR96080

5. Dihydroorotase (DHORTS_GPRSPLIT_1_TG_reverse), EC 3.5.2.3
   N-Carbamoyl-L-aspartate [cytosol] + H [cytosol] + 4.45871e-06 Pseudo-metabolite of protein ENSG00000084774 [sMOMENT] + 0.0010834 prot_pool pseudometabolite for unmeasured proteins [autoPACMEN] → (S)-Dihydroorotate [cytosol] + H2O [cytosol]
   Genes: CAD
   Rhea 24296, 24298; KEGG R01993; MetaNetX MNXR97428

6. Dihydoorotic acid dehydrogenase (quinone10) (DHORD9)
   (S)-Dihydroorotate [cytosol] + Ubiquinone [mitochondrion] → Orotate [cytosol] + Ubiquinol [mitochondrion]
   Genes: DHODH
   MetaNetX MNXR97423

7. Dihydroorotase (DHORTS_GPRSPLIT_1_TG_forward), EC 3.5.2.3
   (S)-Dihydroorotate [cytosol] + H2O [cytosol] + 4.45871e-06 Pseudo-metabolite of protein ENSG00000084774 [sMOMENT] + 0.0010834 prot_pool pseudometabolite for unmeasured proteins [autoPACMEN] → N-Carbamoyl-L-aspartate [cytosol] + H [cytosol]
   Genes: CAD
   Rhea 24296, 24298; KEGG R01993; MetaNetX MNXR97428